KBase model GCF_000271665.2: genome-scale metabolic model of Pelosinus fermentans JBW45

The model has 1251 reactions, 1115 metabolites and 1196 genes. Metabolites by compartment: cytosol 987, extracellular space 128.
The model file names no subsystems; reactions are grouped by the subsystem or pathway that their identifiers have in BiGG, VMH, KEGG or MetaCyc, so a group may be only a fragment of its pathway.

Subsystems (reactions, genes):
- Reactions with no subsystem: 217, 244
- Exchange and demand reactions: 131, 0
- Transport: 81, 102
- Purine metabolism: 52, 43
- Glycerophospholipid metabolism: 48, 12
- Transport, Inner Membrane: 45, 139
- Pyrimidine metabolism: 43, 35
- Porphyrin and chlorophyll metabolism: 36, 30
- Fatty acid biosynthesis: 22, 37
- Glycolysis / Gluconeogenesis: 20, 40
- Glycine, serine and threonine metabolism: 20, 43
- Arginine and proline metabolism: 19, 24
- Phenylalanine, tyrosine and tryptophan biosynthesis: 18, 21
- Lipopolysaccharide biosynthesis: 18, 14
- Cysteine and methionine metabolism: 17, 23
- Oxidative Phosphorylation: 17, 28
- Valine, leucine and isoleucine degradation: 17, 18
- Histidine metabolism: 16, 16
- Pentose phosphate pathway: 16, 38
- Alanine, aspartate and glutamate metabolism: 15, 31
- Glyoxylate and dicarboxylate metabolism: 14, 23
- Pentose and glucuronate interconversions: 14, 17
- Folate biosynthesis: 13, 10
- Ubiquinone and other terpenoid-quinone biosynthesis: 13, 17
- Pantothenate and CoA biosynthesis: 12, 10
- Nicotinate and nicotinamide metabolism: 12, 11
- Amino sugar and nucleotide sugar metabolism: 12, 17
- Fatty acid elongation: 11, 7
- Fructose and mannose metabolism: 10, 23
- Starch and sucrose metabolism: 10, 18
- Terpenoid backbone biosynthesis: 10, 8
- Vitamin B6 metabolism: 10, 11
- Galactose metabolism: 10, 21
- Lipopolysaccharide Biosynthesis / Recycling: 10, 0
- Riboflavin metabolism: 9, 5
- One carbon pool by folate: 9, 7
- Valine, leucine and isoleucine biosynthesis: 9, 12
- Lysine biosynthesis: 9, 9
- Inorganic Ion Transport and Metabolism: 8, 19
- Propanoate metabolism: 8, 20
- Pyruvate metabolism: 8, 26
- Thiamine metabolism: 7, 7
- Lysine degradation: 6, 17
- Citrate cycle (TCA cycle): 6, 7
- beta-Alanine metabolism: 6, 7
- Cofactor and Prosthetic Group Biosynthesis: 5, 10
- Peptidoglycan biosynthesis: 5, 3
- Streptomycin biosynthesis: 5, 7
- Butanoate metabolism: 5, 20
- Methane metabolism: 4, 17
- Nitrogen metabolism: 4, 12
- Alternate Carbon Metabolism: 4, 8
- Biotin metabolism: 4, 9
- Transport, extracellular: 4, 5
- Ascorbate and aldarate metabolism: 3, 3
- Transport, Vacuolar: 3, 5
- Synthesis and degradation of ketone bodies: 3, 12
- D-Alanine metabolism: 3, 2
- Inositol phosphate metabolism: 3, 3
- D-Glutamine and D-glutamate metabolism: 3, 4
- Glycerolipid metabolism: 3, 10
- Biosynthesis of siderophore group nonribosomal peptides: 2, 4
- Cysteine Metabolism: 2, 3
- glycerol-3-phosphate to cytochrome bo oxidase electron transfer: 2, 2
- Taurine and hypotaurine metabolism: 2, 2
- Phenylalanine metabolism: 2, 5
- Fatty Acid Degradation: 2, 7
- Naphthalene degradation: 2, 7
- Phosphonate and phosphinate metabolism: 2, 2
- Carbon fixation in photosynthetic organisms: 2, 16
- superpathway of chorismate metabolism: 2, 1
- Citric Acid Cycle: 2, 3
- Lipid A-core biosynthesis (E. coli K-12): 2, 3
- Glutathione metabolism: 2, 6
- Carbohydrates and related molecules: 2, 6
- adenosylcobalamin biosynthesis II (aerobic): 2, 1
- aerobic respiration I (cytochrome c): 2, 7
- long-chain fatty acid activation: 2, 11
- Benzoate degradation: 1, 1
- superpathway of (Kdo)2-lipid A biosynthesis: 1, 1
- (aminomethyl)phosphonate degradation: 1, 1
- Purine and Pyrimidine Biosynthesis: 1, 2
- poly(ribitol phosphate) wall teichoic acid biosynthesis I (B. subtilis): 1, 1
- Cyanoamino acid metabolism: 1, 1
- Sulfur metabolism: 1, 2
- glycerol degradation I: 1, 3
- Teichoic acid biosynthesis: 1, 2
- superpathway of phospholipid biosynthesis I (bacteria): 1, 2
- Lipoic acid metabolism: 1, 1
- superoxide radicals degradation: 1, 3
- Oxidoreduction of electron transfer metabolites: 1, 12
- rubber biosynthesis: 1, 1
- Tryptophan metabolism: 1, 2
- glycerol degradation V: 1, 3
- molybdenum cofactor biosynthesis: 1, 1
- heterolactic fermentation: 1, 1
- ATP biosynthesis: 1, 5
- acetoin degradation: 1, 4
- ophiobolin F biosynthesis: 1, 2
- enterobacterial common antigen biosynthesis: 1, 1
- Quinone Biosynthesis: 1, 2
- Methionine and cysteine metabolism: 1, 1
- Central Metabolism: 1, 10
- Carbon fixation pathways in prokaryotes: 1, 3
- Channel-type facilitator: 1, 2
- Inositol Metabolism: 1, 1
- Nucleotide Metabolism: 1, 1
- arsenic detoxification (mammals): 1, 1
- Aminobenzoate degradation: 1, 1
- superpathway of histidine, purine, and pyrimidine biosynthesis: 1, 2
- sedoheptulose bisphosphate bypass: 1, 7
- pentose phosphate pathway (oxidative branch) I: 1, 1
- Transport, periplasmatic: 1, 9
- Fatty acid activation: 1, 11
- Xylene degradation: 1, 1
- L-lysine biosynthesis I: 1, 0
- Fatty acid synthesis: 1, 0
- Valine, leucine, and isoleucine metabolism: 1, 0
- Lipids: 1, 0
- L-isoleucine degradation I: 1, 0

Biomass reaction GramNegativeBiomass auto biomass: 35.5403 H2O + 40.1102 ATP + 0.00309647 NAD + 0.00309647 NADP + 0.00309647 CoA + 0.00309647 FAD + 0.00309647 Pyridoxal phosphate + 0.00309647 S-Adenosyl-L-methionine + 0.219088 L-Glutamate + 0.00309647 Heme + 0.00309647 Mn2+ + 0.50987 Glycine + 0.00309647 Zn2+ + 0.427934 L-Alanine + 0.135407 GTP + 0.285438 L-Lysine + 0.200831 L-Aspartate + 0.00309647 GSH + 0.00309647 Sulfate + 0.246697 L-Arginine + 0.0841036 CTP + 0.219088 L-Glutamine + 0.179456 L-Serine + 0.00309647 TPP + 0.00309647 Cu2+ + 0.127801 L-Methionine + 0.0908319 UTP + 0.00309647 Ca2+ + 0.0472019 L-Tryptophan + 0.154519 L-Phenylalanine + 0.120677 L-Tyrosine + 0.0761465 L-Cysteine + 0.00309647 Tetrahydrofolate + 0.00309647 Cl- + 0.375389 L-Leucine + 0.0193871 dATP + 0.00309647 Putrescine + 0.0792636 L-Histidine + 0.184355 L-Proline + 0.200831 L-Asparagine + 0.00309647 Co2+ + 0.352233 L-Valine + 0.211073 L-Threonine + 0.00309647 Calomide + 0.00309647 10-Formyltetrahydrofolate + 0.00309647 K+ + 0.00309647 Riboflavin + 0.0126577 dGTP + 0.00309647 Mg + 0.00309647 Spermidine + 0.241799 L-Isoleucine + 0.00309647 5-Methyltetrahydrofolate + 0.0126577 dCTP + 0.0193871 TTP + 0.00309647 Siroheme + 0.0250106 Bactoprenyl diphosphate + 0.00309647 Fe2+ + 0.00309647 fe3 + 0.00309647 ACP + 0.00309647 2-Demethylmenaquinone 8 + 0.0250106 core oligosaccharide lipid A + 0.00309647 Menaquinone 8 + 0.010648 phosphatidylethanolamine dioctadecanoyl + 0.010648 Phosphatidylglycerol dioctadecanoyl + 0.00309647 Ubiquinone-8 + 0.0250106 Peptidoglycan polymer (n subunits) + 0.010648 Diisoheptadecanoylphosphatidylethanolamine + 0.010648 Dianteisoheptadecanoylphosphatidylethanolamine + 0.010648 Diisoheptadecanoylphosphatidylglycerol + 0.010648 Dianteisoheptadecanoylphosphatidylglycerol + 0.010648 Stearoylcardiolipin (B. subtilis) + 0.010648 Isoheptadecanoylcardiolipin (B. subtilis) + 0.010648 Anteisoheptadecanoylcardiolipin (B. subtilis) + Protein biosynthesis + DNA replication + RNA transcription => 40 ADP + 39.9969 Phosphate + 0.484608 PPi + 40 H+ + 0.00309647 Dimethylbenzimidazole + 0.00309647 Cobinamide + Biomass + 0.00309647 apo-ACP + 0.0250106 Peptidoglycan polymer (n-1 subunits)